Glyoxylate and dicarboxylate metabolism in Escherichia coli B088
Subsystem of AGORA2 Escherichia coli B088, a genome-scale metabolic model of Escherichia coli B088, version 2.01. It holds 19 reactions and 38 genes.

reaction | equation | compartment | EC | gene rule | PMID
2H3OGL: 2-Hydroxy-3-oxoadipate glyoxylate-lyase (carboxylating) | 2-Hydroxy-3-oxoadipate + CO2 ⇌ 2-Oxoglutarate + glyoxylate + H+ | cytosol | - | ECCG_RS11190 | -
GLXO1: Glyoxylate Oxidase | glyoxylate + H2O + NAD+ → 2 H+ + NADH + oxalate(2-) | cytosol | - | WP_001075690.1 or WP_000115948.1 or WP_000183978.1 or WP_000153502.1 | -
GLXS: Glyoxylate synthase, reversible | CoA + H+ + L-malate ⇌ Acetyl-CoA + glyoxylate + H2O | cytosol | 2.3.3.9 | 550672.3.3216_45.peg or 550672.3.4086_44.peg | -
FDH: Formate Dehydrogenase | Formate + NAD+ → CO2 + NADH | cytosol | 1.2.1.2 | ECCG_RS14780 or (ECCG_RS0123500 or ECCG_RS0123495) or ECCG_RS14785 or ECCG_RS14655 or (ECCG_RS0124640 or ECCG_RS0124645) or ECCG_RS03265 or ECCG_RS03260 | -
GCALDDr: Glycolaldehyde dehydrogenase | glycolaldehyde + H2O + NAD+ ⇌ glycolate + 2 H+ + NADH | cytosol | 1.2.1.21 | ECCG_RS15100 | -
GLYCTO1: Glycolate oxidase | glycolate + O2 → glyoxylate + Hydrogen peroxide | cytosol | 1.1.3.15 | WP_000026117.1 or (ECCG_RS07650 and unknown gene) | -
GLYCTO2: Glycolate oxidase | glycolate + Ubiquinone-8 → glyoxylate + Ubiquinol-8 | cytosol | 1.1.3.15 | ECCG_RS07660 and ECCG_RS07655 and ECCG_RS07650 | -
GLYCTO3: Glycolate oxidase | glycolate + Menaquinone 8 → glyoxylate + Menaquinol 8 | cytosol | 1.1.3.15 | ECCG_RS07660 and ECCG_RS07655 and ECCG_RS07650 | -
GLYCTO4: Glycolate oxidase | 2-Demethylmenaquinone 8 + glycolate → 2-Demethylmenaquinol 8 + glyoxylate | cytosol | 1.1.3.15 | ECCG_RS07660 and ECCG_RS07650 and ECCG_RS07655 | -
HPYRI: hydroxypyruvate isomerase | 3-hydroxypyruvate ⇌ 2-Hydroxy-3-oxopropanoate | cytosol | 5.3.1.22 | ECCG_RS20985 or ECCG_RS08950 or WP_000943556.1 | -
TRSAR: tartronate semialdehyde reductase irreversible | 2-Hydroxy-3-oxopropanoate + H+ + NADH → D-glycerate + NAD+ | cytosol | - | (WP_001303675.1 or ECCG_RS20980 or ECCG_RS06940 or WP_000765839.1) or (WP_000765839.1 or WP_001303675.1 or ECCG_RS06940 or ECCG_RS20980) | -
GLYCK2: Glycerate Kinase | ATP + D-glycerate → D-Glycerate 2-phosphate + ADP + H+ | cytosol | 2.7.1.165, 2.7.1.31 | ECCG_RS14125 or ECCG_RS10325 or WP_000789751.1 | -
TRSARry: tartronate semialdehyde reductase, NADP | 2-Hydroxy-3-oxopropanoate + H+ + NADPH ⇌ D-glycerate + NADP+ | cytosol | 1.1.1.60 | (ECCG_RS06940 or ECCG_RS20980 or WP_001303675.1 or WP_000765839.1) or (WP_000765839.1 or WP_001303675.1 or ECCG_RS06940 or ECCG_RS20980) | -
LCARS: lacaldehyde reductase (S-propane-1,2-diol forming) | H+ + (S)-lactaldehyde + NADH ⇌ (S)-propane-1,2-diol + NAD+ | cytosol | 1.1.1.77 | (WP_000013589.1 or ECCG_RS08630) or (WP_000013589.1 or ECCG_RS08630) | -
PGLYCP: Phosphoglycolate Phosphatase | 2-phosphonatoglycolate(3-) + H2O → glycolate + phosphate | cytosol | 3.1.3.18 | WP_000032688.1 or ECCG_RS05790 | -
TARCGLYLi: (R,R)-tartrate carboxy-lyase (D-glycerate-forming), irreversible | H+ + L-tartrate → CO2 + D-glycerate | cytosol | - | ECCG_RS13335 and ECCG_RS13335 | -
TARTD: L(+)-tartrate dehydratase | L-tartrate → H2O + Oxaloacetate | cytosol | 4.2.1.32 | ECCG_RS07245 or ECCG_RS07250 | -
TARTRDH: tartrate dehydrogenase | NAD+ + L-tartrate ⇌ H+ + NADH + Oxaloglycolate | cytosol | 1.1.1.93 | (ECCG_RS13335 and ECCG_RS13335) or ECCG_RS13335 | -
TARTRDH2: meso-Tartaric acid:NAD+ oxidoreductase | NAD+ + meso-Tartrate ⇌ H+ + NADH + Oxaloglycolate | cytosol | 1.1.1.93 | (ECCG_RS13335 and ECCG_RS13335) or ECCG_RS13335 | -